Glutamate metabolism in Enterococcus faecalis JH1
Subsystem of AGORA2 Enterococcus faecalis JH1, a genome-scale metabolic model of Enterococcus faecalis JH1, version 2.01. It holds 9 reactions and 12 genes.

1. D-Glutamate hydro-lyase (cyclizing) (GLUHL)
   D-Glutamate <-> 5-Oxo-D-proline + H2O  (cytosol)
   Genes: WP_002371867.1 or EFIG_RS14395

2. glutamate racemase (GLUR), EC 5.1.1.3
   D-Glutamate <-> L-glutamate  (cytosol)
   Genes: 565648.4.615.peg

3. L-Alanine Transaminase (ALATA_L), EC 2.6.1.2
   2-Oxoglutarate + L-alanine <-> L-glutamate + Pyruvate  (cytosol)
   Genes: 565648.4.2374.peg

4. ATP:L-glutamate 1-phosphotransferase (G1PT)
   ATP + L-glutamate + H+ <-> ADP + L-Glutamyl 1-phosphate  (cytosol)
   Genes: EFIG_RS16015 or WP_002357094.1

5. Glutamine Synthetase (GLNS), EC 6.3.1.2
   ATP + L-glutamate + Ammonium -> ADP + L-glutamine + H+ + phosphate  (cytosol)
   Genes: 565648.4.1777_18.peg

6. L-Glutamate:NADP+ oxidoreductase (transaminating) (GLUOX), EC 1.4.1.13
   2 L-glutamate + NADP+ <-> 2-Oxoglutarate + L-glutamine + H+ + NADPH  (cytosol)
   Genes: (EFIG_RS18090 or EFIG_RS17990) and unknown gene

7. glutamate dehydrogenase (NADP) (GLUDy), EC 1.4.1.4
   L-glutamate + H2O + NADP+ <-> 2-Oxoglutarate + H+ + NADPH + Ammonium  (cytosol)
   Genes: 565648.4.2479_8.peg

8. glutamate synthase (NADH2) (GLUSx), EC 1.4.1.13
   2-Oxoglutarate + L-glutamine + H+ + NADH -> 2 L-glutamate + NAD+  (cytosol)
   Genes: 565648.4.2056_2.peg or 565648.4.2076_2.peg

9. 1-pyrroline-5-carboxylate dehydrogenase (P5CD), EC 1.5.1.12
   1-Pyrroline-5-carboxylate + 2 H2O + NAD+ -> L-glutamate + H+ + NADH  (cytosol)